One subsystem of Generated from BioCyc Pathway/Genome Database (bernardnguyen/RetSynth), a genome-scale metabolic model of an organism or community that the file does not name: 6 reactions and 3 genes.

reaction | equation | compartment | EC | gene rule | PMID
1.14.13.37-RXN | (S)-n-methylcanadine + oxygen + NADPH -> allocryptopine + H2O + NADP+ | CCO-CYTOSOL | 1.14.13.37 | (G-27159) or () | -
RXN-13828 | allocryptopine + NADPH + oxygen + H+ -> 6-hydroxy-allocryptopine + NADP+ + H2O | CCO-CYTOSOL | 1.14.13.- | G-15449 | -
RXN-15541 | 6-hydroxy-allocryptopine -> dihydrochelerythrine + 2 H2O | CCO-CYTOSOL | - | - | -
dihydrobenzophananthridine oxidase | dihydrochelerythrine + oxygen + H+ -> chelerythrine + hydrogen peroxide | CCO-CYTOSOL | 1.5.3.12 | - | -
RXN-15543-CPD-16782/NADH//CPD-16781/NAD.30. | chelerythrine + NADH -> dihydrochelerythrine + NAD+ | CCO-CYTOSOL | 1.3.1.107 | G-27160 | -
RXN-15543-CPD-16782/NADPH//CPD-16781/NADP.32. | chelerythrine + NADPH -> dihydrochelerythrine + NADP+ | CCO-CYTOSOL | 1.3.1.107 | G-27160 | -

Subsystem: chelerythrine biosynthesis